A KEGG organism pathway
Organism: Erwinia amylovora ATCC 49946 (Prokaryotes > Bacteria > Enterobacteria > Erwinia) (part 1 of 8)
Derived from the reference map by orthology, which does not show that the pathway is active here.

[Reaction sequence 1]
(1) Acetyl-[acyl-carrier protein] + Malonyl-[acyl-carrier protein] <=> Acetoacetyl-[acp]. Acetyl-[acyl-carrier protein] + Malonyl-[acyl-carrier protein] <=> Acetoacetyl-[acp] + CO2 + Acyl-carrier protein (R04355, EC 2.3.1.179, 2.3.1.41). Catalysed by 3-oxoacyl-[acyl-carrier-protein] synthase I: fabB (EAM_2336); 3-oxoacyl-[acyl-carrier-protein] synthase II: fabF (EAM_1460).
(2) Acetoacetyl-[acp] <=> (3R)-3-Hydroxybutanoyl-[acyl-carrier protein]. (3R)-3-Hydroxybutanoyl-[acyl-carrier protein] + NADP+ <=> Acetoacetyl-[acp] + NADPH + H+ (R04533, EC 1.1.1.100). Catalysed by 3-oxoacyl-[acyl-carrier protein] reductase: fabG (EAM_1458).
(3) (3R)-3-Hydroxybutanoyl-[acyl-carrier protein] <=> But-2-enoyl-[acyl-carrier protein]. (3R)-3-Hydroxybutanoyl-[acyl-carrier protein] <=> But-2-enoyl-[acyl-carrier protein] + H2O (R04428, EC 4.2.1.59). Catalysed by 3-hydroxyacyl-[acyl-carrier protein] dehydratase / trans-2-decenoyl-[acyl-carrier protein] isomerase: fabA (EAM_1374); 3-hydroxyacyl-[acyl-carrier-protein] dehydratase: fabZ (EAM_0830).
(4) But-2-enoyl-[acyl-carrier protein] <=> Butyryl-[acp]. Butyryl-[acp] + NAD+ <=> But-2-enoyl-[acyl-carrier protein] + NADH + H+ (R04429, EC 1.3.1.9). Catalysed by enoyl-[acyl-carrier protein] reductase / trans-2-enoyl-CoA reductase (NAD+): EAM_1724.
(5) Butyryl-[acp] + Malonyl-[acyl-carrier protein] <=> 3-Oxohexanoyl-[acp]. Butyryl-[acp] + Malonyl-[acyl-carrier protein] <=> 3-Oxohexanoyl-[acp] + CO2 + Acyl-carrier protein (R04952, EC 2.3.1.179, 2.3.1.41). Catalysed by 3-oxoacyl-[acyl-carrier-protein] synthase I: fabB; 3-oxoacyl-[acyl-carrier-protein] synthase II: fabF.
(6) 3-Oxohexanoyl-[acp] <=> (3R)-3-Hydroxyhexanoyl-[acyl-carrier protein]. (3R)-3-Hydroxyhexanoyl-[acyl-carrier protein] + NADP+ <=> 3-Oxohexanoyl-[acp] + NADPH + H+ (R04953, EC 1.1.1.100). Catalysed by 3-oxoacyl-[acyl-carrier protein] reductase: fabG.
(7) (3R)-3-Hydroxyhexanoyl-[acyl-carrier protein] <=> trans-Hex-2-enoyl-[acp]. (3R)-3-Hydroxyhexanoyl-[acyl-carrier protein] <=> trans-Hex-2-enoyl-[acp] + H2O (R04954, EC 4.2.1.59). Catalysed by 3-hydroxyacyl-[acyl-carrier protein] dehydratase / trans-2-decenoyl-[acyl-carrier protein] isomerase: fabA; 3-hydroxyacyl-[acyl-carrier-protein] dehydratase: fabZ.
(8) trans-Hex-2-enoyl-[acp] <=> Hexanoyl-[acp]. Hexanoyl-[acp] + NAD+ <=> trans-Hex-2-enoyl-[acp] + NADH + H+ (R04955, EC 1.3.1.9). Catalysed by enoyl-[acyl-carrier protein] reductase / trans-2-enoyl-CoA reductase (NAD+): EAM_1724.
(9) Hexanoyl-[acp] + Malonyl-[acyl-carrier protein] <=> 3-Oxooctanoyl-[acp]. Hexanoyl-[acp] + Malonyl-[acyl-carrier protein] <=> 3-Oxooctanoyl-[acp] + CO2 + Acyl-carrier protein (R04957, EC 2.3.1.179, 2.3.1.41). Catalysed by 3-oxoacyl-[acyl-carrier-protein] synthase I: fabB; 3-oxoacyl-[acyl-carrier-protein] synthase II: fabF.
(10) 3-Oxooctanoyl-[acp] <=> (3R)-3-Hydroxyoctanoyl-[acyl-carrier protein]. (3R)-3-Hydroxyoctanoyl-[acyl-carrier protein] + NADP+ <=> 3-Oxooctanoyl-[acp] + NADPH + H+ (R04536, EC 1.1.1.100). Catalysed by 3-oxoacyl-[acyl-carrier protein] reductase: fabG.
(11) (3R)-3-Hydroxyoctanoyl-[acyl-carrier protein] <=> trans-Oct-2-enoyl-[acp]. (3R)-3-Hydroxyoctanoyl-[acyl-carrier protein] <=> trans-Oct-2-enoyl-[acp] + H2O (R04537, EC 4.2.1.59). Catalysed by 3-hydroxyacyl-[acyl-carrier protein] dehydratase / trans-2-decenoyl-[acyl-carrier protein] isomerase: fabA; 3-hydroxyacyl-[acyl-carrier-protein] dehydratase: fabZ.
(12) trans-Oct-2-enoyl-[acp] <=> Octanoyl-[acp]. Octanoyl-[acp] + NAD+ <=> trans-Oct-2-enoyl-[acp] + NADH + H+ (R04958, EC 1.3.1.9). Catalysed by enoyl-[acyl-carrier protein] reductase / trans-2-enoyl-CoA reductase (NAD+): EAM_1724.
(13) Octanoyl-[acp] + Malonyl-[acyl-carrier protein] <=> 3-Oxodecanoyl-[acp]. Octanoyl-[acp] + Malonyl-[acyl-carrier protein] <=> 3-Oxodecanoyl-[acp] + CO2 + Acyl-carrier protein (R04960, EC 2.3.1.179, 2.3.1.41). Catalysed by 3-oxoacyl-[acyl-carrier-protein] synthase I: fabB; 3-oxoacyl-[acyl-carrier-protein] synthase II: fabF.
(14) 3-Oxodecanoyl-[acp] <=> (3R)-3-Hydroxydecanoyl-[acyl-carrier protein]. (3R)-3-Hydroxydecanoyl-[acyl-carrier protein] + NADP+ <=> 3-Oxodecanoyl-[acp] + NADPH (R04534, EC 1.1.1.100). Catalysed by 3-oxoacyl-[acyl-carrier protein] reductase: fabG.
(15) (3R)-3-Hydroxydecanoyl-[acyl-carrier protein] <=> trans-Dec-2-enoyl-[acp]. (3R)-3-Hydroxydecanoyl-[acyl-carrier protein] <=> trans-Dec-2-enoyl-[acp] + H2O (R04535, EC 4.2.1.59). Catalysed by 3-hydroxyacyl-[acyl-carrier protein] dehydratase / trans-2-decenoyl-[acyl-carrier protein] isomerase: fabA; 3-hydroxyacyl-[acyl-carrier-protein] dehydratase: fabZ.
(16) trans-Dec-2-enoyl-[acp] <=> Decanoyl-[acp]. Decanoyl-[acp] + NAD+ <=> trans-Dec-2-enoyl-[acp] + NADH + H+ (R04961, EC 1.3.1.9). Catalysed by enoyl-[acyl-carrier protein] reductase / trans-2-enoyl-CoA reductase (NAD+): EAM_1724.
(17) Decanoyl-[acp] + Malonyl-[acyl-carrier protein] <=> 3-Oxododecanoyl-[acp]. Decanoyl-[acp] + Malonyl-[acyl-carrier protein] <=> 3-Oxododecanoyl-[acp] + CO2 + Acyl-carrier protein (R04963, EC 2.3.1.179, 2.3.1.41). Catalysed by 3-oxoacyl-[acyl-carrier-protein] synthase I: fabB; 3-oxoacyl-[acyl-carrier-protein] synthase II: fabF.
(18) 3-Oxododecanoyl-[acp] <=> (3R)-3-Hydroxydodecanoyl-[acyl-carrier protein]. (3R)-3-Hydroxydodecanoyl-[acyl-carrier protein] + NADP+ <=> 3-Oxododecanoyl-[acp] + NADPH + H+ (R04964, EC 1.1.1.100). Catalysed by 3-oxoacyl-[acyl-carrier protein] reductase: fabG.
(19) (3R)-3-Hydroxydodecanoyl-[acyl-carrier protein] <=> trans-Dodec-2-enoyl-[acp]. (3R)-3-Hydroxydodecanoyl-[acyl-carrier protein] <=> trans-Dodec-2-enoyl-[acp] + H2O (R04965, EC 4.2.1.59). Catalysed by 3-hydroxyacyl-[acyl-carrier protein] dehydratase / trans-2-decenoyl-[acyl-carrier protein] isomerase: fabA; 3-hydroxyacyl-[acyl-carrier-protein] dehydratase: fabZ.
(20) trans-Dodec-2-enoyl-[acp] <=> Dodecanoyl-[acyl-carrier protein]. Dodecanoyl-[acyl-carrier protein] + NAD+ <=> trans-Dodec-2-enoyl-[acp] + NADH + H+ (R04724, EC 1.3.1.9). Catalysed by enoyl-[acyl-carrier protein] reductase / trans-2-enoyl-CoA reductase (NAD+): EAM_1724.
(21) Dodecanoyl-[acyl-carrier protein] + Malonyl-[acyl-carrier protein] <=> 3-Oxotetradecanoyl-[acp]. Dodecanoyl-[acyl-carrier protein] + Malonyl-[acyl-carrier protein] <=> 3-Oxotetradecanoyl-[acp] + CO2 + Acyl-carrier protein (R04726, EC 2.3.1.179, 2.3.1.41). Catalysed by 3-oxoacyl-[acyl-carrier-protein] synthase I: fabB; 3-oxoacyl-[acyl-carrier-protein] synthase II: fabF.
(22) 3-Oxotetradecanoyl-[acp] <=> (3R)-3-Hydroxytetradecanoyl-[acyl-carrier protein]. (3R)-3-Hydroxytetradecanoyl-[acyl-carrier protein] + NADP+ <=> 3-Oxotetradecanoyl-[acp] + NADPH + H+ (R04566, EC 1.1.1.100). Catalysed by 3-oxoacyl-[acyl-carrier protein] reductase: fabG.
(23) (3R)-3-Hydroxytetradecanoyl-[acyl-carrier protein] <=> trans-Tetradec-2-enoyl-[acp]. (3R)-3-Hydroxytetradecanoyl-[acyl-carrier protein] <=> trans-Tetradec-2-enoyl-[acp] + H2O (R04568, EC 4.2.1.59). Catalysed by 3-hydroxyacyl-[acyl-carrier protein] dehydratase / trans-2-decenoyl-[acyl-carrier protein] isomerase: fabA; 3-hydroxyacyl-[acyl-carrier-protein] dehydratase: fabZ.
(24) trans-Tetradec-2-enoyl-[acp] <=> Tetradecanoyl-[acp]. Tetradecanoyl-[acp] + NAD+ <=> trans-Tetradec-2-enoyl-[acp] + NADH + H+ (R04966, EC 1.3.1.9). Catalysed by enoyl-[acyl-carrier protein] reductase / trans-2-enoyl-CoA reductase (NAD+): EAM_1724.
(25) Tetradecanoyl-[acp] + Malonyl-[acyl-carrier protein] <=> 3-Oxohexadecanoyl-[acp]. Tetradecanoyl-[acp] + Malonyl-[acyl-carrier protein] <=> 3-Oxohexadecanoyl-[acp] + CO2 + Acyl-carrier protein (R04968, EC 2.3.1.179, 2.3.1.41). Catalysed by 3-oxoacyl-[acyl-carrier-protein] synthase I: fabB; 3-oxoacyl-[acyl-carrier-protein] synthase II: fabF.
(26) 3-Oxohexadecanoyl-[acp] <=> (3R)-3-Hydroxypalmitoyl-[acyl-carrier protein]. (3R)-3-Hydroxypalmitoyl-[acyl-carrier protein] + NADP+ <=> 3-Oxohexadecanoyl-[acp] + NADPH + H+ (R04543, EC 1.1.1.100). Catalysed by 3-oxoacyl-[acyl-carrier protein] reductase: fabG.
(27) (3R)-3-Hydroxypalmitoyl-[acyl-carrier protein] <=> trans-Hexadec-2-enoyl-[acp]. (3R)-3-Hydroxypalmitoyl-[acyl-carrier protein] <=> trans-Hexadec-2-enoyl-[acp] + H2O (R04544, EC 4.2.1.59). Catalysed by 3-hydroxyacyl-[acyl-carrier protein] dehydratase / trans-2-decenoyl-[acyl-carrier protein] isomerase: fabA; 3-hydroxyacyl-[acyl-carrier-protein] dehydratase: fabZ.
(28) trans-Hexadec-2-enoyl-[acp] <=> Hexadecanoyl-[acp]. Hexadecanoyl-[acp] + NAD+ <=> trans-Hexadec-2-enoyl-[acp] + NADH + H+ (R04969, EC 1.3.1.9). Catalysed by enoyl-[acyl-carrier protein] reductase / trans-2-enoyl-CoA reductase (NAD+): EAM_1724.

[Reaction sequence 2 (genes listed for only part of it)]
(1) Palmitoyl-CoA <=> trans-Hexadec-2-enoyl-CoA. Palmitoyl-CoA + FAD <=> trans-Hexadec-2-enoyl-CoA + FADH2 (R01279, EC 1.3.99.-). Catalysed by acyl-CoA dehydrogenase: fadE (EAM_0890).
(2) trans-Hexadec-2-enoyl-CoA <=> (S)-3-Hydroxyhexadecanoyl-CoA. (S)-3-Hydroxyhexadecanoyl-CoA <=> trans-Hexadec-2-enoyl-CoA + H2O (R04738, EC 4.2.1.17). Catalysed by 3-hydroxyacyl-CoA dehydrogenase / enoyl-CoA hydratase / 3-hydroxybutyryl-CoA epimerase: fadJ (EAM_2346); 3-hydroxyacyl-CoA dehydrogenase / enoyl-CoA hydratase / 3-hydroxybutyryl-CoA epimerase / enoyl-CoA isomerase: fadB (EAM_0213).
(3) (S)-3-Hydroxyhexadecanoyl-CoA <=> 3-Oxopalmitoyl-CoA. (S)-3-Hydroxyhexadecanoyl-CoA + NAD+ <=> 3-Oxopalmitoyl-CoA + NADH + H+ (R04737, EC 1.1.1.35). Catalysed by 3-hydroxyacyl-CoA dehydrogenase / enoyl-CoA hydratase / 3-hydroxybutyryl-CoA epimerase: fadJ; 3-hydroxyacyl-CoA dehydrogenase / enoyl-CoA hydratase / 3-hydroxybutyryl-CoA epimerase / enoyl-CoA isomerase: fadB.
(4) 3-Oxopalmitoyl-CoA <=> Tetradecanoyl-CoA + Acetyl-CoA. Tetradecanoyl-CoA + Acetyl-CoA <=> CoA + 3-Oxopalmitoyl-CoA (R03991, EC 2.3.1.16). Catalysed by acetyl-CoA acyltransferase: fadA (EAM_0212), fadI (EAM_2347).
(5) Tetradecanoyl-CoA <=> trans-Tetradec-2-enoyl-CoA. Tetradecanoyl-CoA + FAD <=> trans-Tetradec-2-enoyl-CoA + FADH2 (R03990, EC 1.3.99.-). Catalysed by acyl-CoA dehydrogenase: fadE.
(6) trans-Tetradec-2-enoyl-CoA <=> (S)-3-Hydroxytetradecanoyl-CoA. (S)-3-Hydroxytetradecanoyl-CoA <=> trans-Tetradec-2-enoyl-CoA + H2O (R04740, EC 4.2.1.17). Catalysed by 3-hydroxyacyl-CoA dehydrogenase / enoyl-CoA hydratase / 3-hydroxybutyryl-CoA epimerase: fadJ; 3-hydroxyacyl-CoA dehydrogenase / enoyl-CoA hydratase / 3-hydroxybutyryl-CoA epimerase / enoyl-CoA isomerase: fadB.
(7) (S)-3-Hydroxytetradecanoyl-CoA <=> 3-Oxotetradecanoyl-CoA. (S)-3-Hydroxytetradecanoyl-CoA + NAD+ <=> 3-Oxotetradecanoyl-CoA + NADH (R04739, EC 1.1.1.35). Catalysed by 3-hydroxyacyl-CoA dehydrogenase / enoyl-CoA hydratase / 3-hydroxybutyryl-CoA epimerase: fadJ; 3-hydroxyacyl-CoA dehydrogenase / enoyl-CoA hydratase / 3-hydroxybutyryl-CoA epimerase / enoyl-CoA isomerase: fadB.
(8) 3-Oxotetradecanoyl-CoA <=> Lauroyl-CoA + Acetyl-CoA. Lauroyl-CoA + Acetyl-CoA <=> CoA + 3-Oxotetradecanoyl-CoA (R03858, EC 2.3.1.16). Catalysed by acetyl-CoA acyltransferase: fadA, fadI.
(9) Lauroyl-CoA <=> 2-trans-Dodecenoyl-CoA. Lauroyl-CoA + FAD <=> 2-trans-Dodecenoyl-CoA + FADH2 (R03857, EC 1.3.99.-). Catalysed by acyl-CoA dehydrogenase: fadE.
(10) 2-trans-Dodecenoyl-CoA <=> (S)-3-Hydroxydodecanoyl-CoA. (S)-3-Hydroxydodecanoyl-CoA <=> 2-trans-Dodecenoyl-CoA + H2O (R04170, EC 4.2.1.17). Catalysed by 3-hydroxyacyl-CoA dehydrogenase / enoyl-CoA hydratase / 3-hydroxybutyryl-CoA epimerase: fadJ; 3-hydroxyacyl-CoA dehydrogenase / enoyl-CoA hydratase / 3-hydroxybutyryl-CoA epimerase / enoyl-CoA isomerase: fadB.
(11) (S)-3-Hydroxydodecanoyl-CoA <=> 3-Oxododecanoyl-CoA. (S)-3-Hydroxydodecanoyl-CoA + NAD+ <=> 3-Oxododecanoyl-CoA + NADH + H+ (R04741, EC 1.1.1.35). Catalysed by 3-hydroxyacyl-CoA dehydrogenase / enoyl-CoA hydratase / 3-hydroxybutyryl-CoA epimerase: fadJ; 3-hydroxyacyl-CoA dehydrogenase / enoyl-CoA hydratase / 3-hydroxybutyryl-CoA epimerase / enoyl-CoA isomerase: fadB.
(12) 3-Oxododecanoyl-CoA <=> Decanoyl-CoA + Acetyl-CoA. Decanoyl-CoA + Acetyl-CoA <=> CoA + 3-Oxododecanoyl-CoA (R04742, EC 2.3.1.16). Catalysed by acetyl-CoA acyltransferase: fadA, fadI.
(13) Decanoyl-CoA <=> trans-Dec-2-enoyl-CoA. Decanoyl-CoA + FAD <=> trans-Dec-2-enoyl-CoA + FADH2 (R04754, EC 1.3.99.-). Catalysed by acyl-CoA dehydrogenase: fadE.
(14) trans-Dec-2-enoyl-CoA <=> (S)-Hydroxydecanoyl-CoA. (S)-Hydroxydecanoyl-CoA <=> trans-Dec-2-enoyl-CoA + H2O (R04744, EC 4.2.1.17). Catalysed by 3-hydroxyacyl-CoA dehydrogenase / enoyl-CoA hydratase / 3-hydroxybutyryl-CoA epimerase: fadJ; 3-hydroxyacyl-CoA dehydrogenase / enoyl-CoA hydratase / 3-hydroxybutyryl-CoA epimerase / enoyl-CoA isomerase: fadB.
(15) (S)-Hydroxydecanoyl-CoA <=> 3-Oxodecanoyl-CoA. Reaction R04743. No gene is listed for this step.
(16) 3-Oxodecanoyl-CoA <=> Octanoyl-CoA + Acetyl-CoA. Octanoyl-CoA + Acetyl-CoA <=> CoA + 3-Oxodecanoyl-CoA (R03778, EC 2.3.1.16). Catalysed by acetyl-CoA acyltransferase: fadA, fadI.
(17) Octanoyl-CoA <=> trans-Oct-2-enoyl-CoA. Octanoyl-CoA + FAD <=> trans-Oct-2-enoyl-CoA + FADH2 (R03777, EC 1.3.99.-). Catalysed by acyl-CoA dehydrogenase: fadE.
(18) trans-Oct-2-enoyl-CoA <=> (S)-3-Hydroxyoctanoyl-CoA. (S)-3-Hydroxyoctanoyl-CoA <=> trans-Oct-2-enoyl-CoA + H2O (R04746, EC 4.2.1.17). Catalysed by 3-hydroxyacyl-CoA dehydrogenase / enoyl-CoA hydratase / 3-hydroxybutyryl-CoA epimerase: fadJ; 3-hydroxyacyl-CoA dehydrogenase / enoyl-CoA hydratase / 3-hydroxybutyryl-CoA epimerase / enoyl-CoA isomerase: fadB.
(19) (S)-3-Hydroxyoctanoyl-CoA <=> 3-Oxooctanoyl-CoA. (S)-3-Hydroxyoctanoyl-CoA + NAD+ <=> 3-Oxooctanoyl-CoA + NADH + H+ (R04745, EC 1.1.1.35). Catalysed by 3-hydroxyacyl-CoA dehydrogenase / enoyl-CoA hydratase / 3-hydroxybutyryl-CoA epimerase: fadJ; 3-hydroxyacyl-CoA dehydrogenase / enoyl-CoA hydratase / 3-hydroxybutyryl-CoA epimerase / enoyl-CoA isomerase: fadB.
(20) 3-Oxooctanoyl-CoA <=> Hexanoyl-CoA + Acetyl-CoA. Hexanoyl-CoA + Acetyl-CoA <=> CoA + 3-Oxooctanoyl-CoA (R04747, EC 2.3.1.16). Catalysed by acetyl-CoA acyltransferase: fadA, fadI.
(21) Hexanoyl-CoA <=> trans-Hex-2-enoyl-CoA. Hexanoyl-CoA + FAD <=> trans-Hex-2-enoyl-CoA + FADH2 (R04751, EC 1.3.99.-). Catalysed by acyl-CoA dehydrogenase: fadE.
(22) trans-Hex-2-enoyl-CoA <=> (S)-Hydroxyhexanoyl-CoA. (S)-Hydroxyhexanoyl-CoA <=> trans-Hex-2-enoyl-CoA + H2O (R04749, EC 4.2.1.17). Catalysed by 3-hydroxyacyl-CoA dehydrogenase / enoyl-CoA hydratase / 3-hydroxybutyryl-CoA epimerase: fadJ; 3-hydroxyacyl-CoA dehydrogenase / enoyl-CoA hydratase / 3-hydroxybutyryl-CoA epimerase / enoyl-CoA isomerase: fadB.
(23) (S)-Hydroxyhexanoyl-CoA <=> 3-Oxohexanoyl-CoA. (S)-Hydroxyhexanoyl-CoA + NAD+ <=> 3-Oxohexanoyl-CoA + NADH + H+ (R04748, EC 1.1.1.35). Catalysed by 3-hydroxyacyl-CoA dehydrogenase / enoyl-CoA hydratase / 3-hydroxybutyryl-CoA epimerase: fadJ; 3-hydroxyacyl-CoA dehydrogenase / enoyl-CoA hydratase / 3-hydroxybutyryl-CoA epimerase / enoyl-CoA isomerase: fadB.
(24) 3-Oxohexanoyl-CoA <=> Butanoyl-CoA + Acetyl-CoA. Acetyl-CoA + Butanoyl-CoA <=> CoA + 3-Oxohexanoyl-CoA (R01177, EC 2.3.1.16, 2.3.1.9). Catalysed by acetyl-CoA C-acetyltransferase: EAM_0757; acetyl-CoA acyltransferase: fadA, fadI.
(25) Butanoyl-CoA <=> Crotonoyl-CoA. Butanoyl-CoA + FAD <=> FADH2 + Crotonoyl-CoA (R01175, EC 1.3.99.-). Catalysed by acyl-CoA dehydrogenase: fadE.
(26) Crotonoyl-CoA <=> (S)-3-Hydroxybutanoyl-CoA. (S)-3-Hydroxybutanoyl-CoA <=> Crotonoyl-CoA + H2O (R03026, EC 4.2.1.17). Catalysed by 3-hydroxyacyl-CoA dehydrogenase / enoyl-CoA hydratase / 3-hydroxybutyryl-CoA epimerase: fadJ; 3-hydroxyacyl-CoA dehydrogenase / enoyl-CoA hydratase / 3-hydroxybutyryl-CoA epimerase / enoyl-CoA isomerase: fadB.
(27) (S)-3-Hydroxybutanoyl-CoA <=> Acetoacetyl-CoA. (S)-3-Hydroxybutanoyl-CoA + NAD+ <=> Acetoacetyl-CoA + NADH + H+ (R01975, EC 1.1.1.35). Catalysed by 3-hydroxyacyl-CoA dehydrogenase / enoyl-CoA hydratase / 3-hydroxybutyryl-CoA epimerase: fadJ; 3-hydroxyacyl-CoA dehydrogenase / enoyl-CoA hydratase / 3-hydroxybutyryl-CoA epimerase / enoyl-CoA isomerase: fadB.
(28) Acetoacetyl-CoA <=> Acetyl-CoA. 2 Acetyl-CoA <=> CoA + Acetoacetyl-CoA (R00238, EC 2.3.1.16, 2.3.1.9). Catalysed by acetyl-CoA C-acetyltransferase: EAM_0757; acetyl-CoA acyltransferase: fadA, fadI.

[Reaction sequence 3 (genes listed for only part of it)]
(1) GTP <=> Formamidopyrimidine nucleoside triphosphate. GTP + H2O <=> Formamidopyrimidine nucleoside triphosphate (R00428, EC 3.5.4.16). Catalysed by GTP cyclohydrolase IA: folE (EAM_2210).
(2) Formamidopyrimidine nucleoside triphosphate <=> 2,5-Diaminopyrimidine nucleoside triphosphate. Formamidopyrimidine nucleoside triphosphate + H2O <=> 2,5-Diaminopyrimidine nucleoside triphosphate + Formate (R05046, EC 3.5.4.16). Catalysed by GTP cyclohydrolase IA: folE.
(3) 2,5-Diaminopyrimidine nucleoside triphosphate <=> 2,5-Diamino-6-(5'-triphosphoryl-3',4'-trihydroxy-2'-oxopentyl)-amino-4-oxopyrimidine (R05048, EC 3.5.4.16). Catalysed by GTP cyclohydrolase IA: folE.
(4) 2,5-Diamino-6-(5'-triphosphoryl-3',4'-trihydroxy-2'-oxopentyl)-amino-4-oxopyrimidine <=> 7,8-Dihydroneopterin 3'-triphosphate. 7,8-Dihydroneopterin 3'-triphosphate + H2O <=> 2,5-Diamino-6-(5'-triphosphoryl-3',4'-trihydroxy-2'-oxopentyl)-amino-4-oxopyrimidine (R04639, EC 3.5.4.16). Catalysed by GTP cyclohydrolase IA: folE.
(5) 7,8-Dihydroneopterin 3'-triphosphate <=> Dihydroneopterin phosphate. 7,8-Dihydroneopterin 3'-triphosphate + H2O <=> Dihydroneopterin phosphate + Diphosphate (R04638, EC 3.6.1.67). Catalysed by dihydroneopterin triphosphate diphosphatase: nudB (EAM_2007).
(6) Dihydroneopterin phosphate <=> 7,8-Dihydroneopterin. Reaction R04621. No gene is listed for this step.
* Alternative to steps 5-6: 7,8-Dihydroneopterin 3'-triphosphate <=> 7,8-Dihydroneopterin. 7,8-Dihydroneopterin 3'-triphosphate + 3 H2O <=> 7,8-Dihydroneopterin + 3 Orthophosphate (R04620, EC 3.1.3.1). Catalysed by alkaline phosphatase: phoA (EAM_2052).
(7) 7,8-Dihydroneopterin <=> 6-(Hydroxymethyl)-7,8-dihydropterin. 7,8-Dihydroneopterin <=> Glycolaldehyde + 6-(Hydroxymethyl)-7,8-dihydropterin (R03504, EC 4.1.2.25). Catalysed by 7,8-dihydroneopterin aldolase/epimerase/oxygenase: folB (EAM_3000).
(8) 6-(Hydroxymethyl)-7,8-dihydropterin <=> 6-Hydroxymethyl-7,8-dihydropterin diphosphate. ATP + 6-(Hydroxymethyl)-7,8-dihydropterin <=> AMP + 6-Hydroxymethyl-7,8-dihydropterin diphosphate (R03503, EC 2.7.6.3). Catalysed by 2-amino-4-hydroxy-6-hydroxymethyldihydropteridine diphosphokinase: folK (EAM_0790).
(9) From the product of step 7: 6-(Hydroxymethyl)-7,8-dihydropterin <=> Dihydropteroate. 6-(Hydroxymethyl)-7,8-dihydropterin + 4-Aminobenzoate <=> Dihydropteroate + H2O (R03066, EC 2.5.1.15). Catalysed by dihydropteroate synthase: folP (EAM_3077).
(10) From the product of step 8: 6-Hydroxymethyl-7,8-dihydropterin diphosphate <=> Dihydropteroate. 6-Hydroxymethyl-7,8-dihydropterin diphosphate + 4-Aminobenzoate <=> Diphosphate + Dihydropteroate (R03067, EC 2.5.1.15). Catalysed by dihydropteroate synthase: folP.
(11) Dihydropteroate <=> Dihydrofolate. ATP + Dihydropteroate + L-Glutamate <=> ADP + Orthophosphate + Dihydrofolate (R02237, EC 6.3.2.12, 6.3.2.17). Catalysed by dihydrofolate synthase / folylpolyglutamate synthase: folC (EAM_2322).
(12) Dihydrofolate <=> Tetrahydrofolate. Tetrahydrofolate + NAD+ <=> Dihydrofolate + NADH + H+ (R00936, EC 1.5.1.3). Catalysed by dihydrofolate reductase: folA (EAM_0663). Alternatively: Tetrahydrofolate + NADP+ <=> Dihydrofolate + NADPH + H+ (R00939, EC 1.5.1.3). Catalysed by dihydrofolate reductase: folA.

[Reaction sequence 4]
(1) Acetyl-CoA + Oxaloacetate <=> Citrate. Citrate + CoA <=> Acetyl-CoA + H2O + Oxaloacetate (R00351, EC 2.3.3.1). Catalysed by citrate synthase: gltA (EAM_1167).
(2) Citrate <=> Isocitrate. Citrate <=> cis-Aconitate + H2O (R01325, EC 4.2.1.3). Catalysed by aconitate hydratase 2 / 2-methylisocitrate dehydratase: acnB (EAM_0772); aconitate hydratase A / 2-methylisocitrate dehydratase: acnA (EAM_1866). Then: Isocitrate <=> cis-Aconitate + H2O (R01900, EC 4.2.1.3). Catalysed by aconitate hydratase 2 / 2-methylisocitrate dehydratase: acnB; aconitate hydratase A / 2-methylisocitrate dehydratase: acnA. Alternatively: Citrate <=> Isocitrate (R01324, EC 4.2.1.3). Catalysed by aconitate hydratase 2 / 2-methylisocitrate dehydratase: acnB; aconitate hydratase A / 2-methylisocitrate dehydratase: acnA.
(3) Isocitrate <=> 2-Oxoglutarate. Isocitrate + NADP+ <=> Oxalosuccinate + NADPH + H+ (R01899, EC 1.1.1.42). Catalysed by isocitrate dehydrogenase: icdA (EAM_1520). Then: Oxalosuccinate <=> 2-Oxoglutarate + CO2 (R00268, EC 1.1.1.42). Catalysed by isocitrate dehydrogenase: icdA. Alternatively: Isocitrate + NADP+ <=> 2-Oxoglutarate + CO2 + NADPH + H+ (R00267, EC 1.1.1.42). Catalysed by isocitrate dehydrogenase: icdA.
(4) 2-Oxoglutarate + Enzyme N6-(lipoyl)lysine => [Dihydrolipoyllysine-residue succinyltransferase] S-succinyldihydrolipoyllysine. 2-Oxoglutarate + Thiamin diphosphate <=> 3-Carboxy-1-hydroxypropyl-ThPP + CO2 (R00621, EC 1.2.4.2). Catalysed by 2-oxoglutarate dehydrogenase E1 component: sucA (EAM_1172). Then: 3-Carboxy-1-hydroxypropyl-ThPP + Enzyme N6-(lipoyl)lysine <=> [Dihydrolipoyllysine-residue succinyltransferase] S-succinyldihydrolipoyllysine + Thiamin diphosphate (R03316, EC 1.2.4.2). Catalysed by 2-oxoglutarate dehydrogenase E1 component: sucA. Alternatively: 2-Oxoglutarate + Enzyme N6-(lipoyl)lysine <=> [Dihydrolipoyllysine-residue succinyltransferase] S-succinyldihydrolipoyllysine + CO2 (R01700, EC 1.2.4.2). Catalysed by 2-oxoglutarate dehydrogenase E1 component: sucA.
(5) [Dihydrolipoyllysine-residue succinyltransferase] S-succinyldihydrolipoyllysine => Succinyl-CoA + Enzyme N6-(dihydrolipoyl)lysine. Succinyl-CoA + Enzyme N6-(dihydrolipoyl)lysine <=> CoA + [Dihydrolipoyllysine-residue succinyltransferase] S-succinyldihydrolipoyllysine (R02570, EC 2.3.1.61). Catalysed by 2-oxoglutarate dehydrogenase E2 component (dihydrolipoamide succinyltransferase): sucB (EAM_1173).
(6) Enzyme N6-(dihydrolipoyl)lysine <=> Enzyme N6-(lipoyl)lysine. Enzyme N6-(dihydrolipoyl)lysine + NAD+ <=> Enzyme N6-(lipoyl)lysine + NADH + H+ (R07618, EC 1.8.1.4). Catalysed by dihydrolipoyl dehydrogenase: lpdA (EAM_0749).
(7) Succinyl-CoA <=> Succinate. ATP + Succinate + CoA <=> ADP + Orthophosphate + Succinyl-CoA (R00405, EC 6.2.1.5). Catalysed by succinyl-CoA synthetase alpha subunit: sucD (EAM_1175); succinyl-CoA synthetase beta subunit: sucC (EAM_1174).
(8) Succinate <=> Fumarate. Quinone + Succinate <=> Hydroquinone + Fumarate (R02164, EC 1.3.5.1). Catalysed by succinate dehydrogenase flavoprotein subunit: sdhA (EAM_1170); succinate dehydrogenase iron-sulfur subunit: sdhB (EAM_1171); succinate dehydrogenase cytochrome b subunit: sdhC (EAM_1168); succinate dehydrogenase membrane anchor subunit: sdhD (EAM_1169).
(9) Fumarate <=> (S)-Malate. (S)-Malate <=> Fumarate + H2O (R01082, EC 4.2.1.2). Catalysed by fumarate hydratase, class I: fumA (EAM_1537); fumarate hydratase, class II: fumC (EAM_1705).
(10) (S)-Malate <=> Oxaloacetate. (S)-Malate + NAD+ <=> Oxaloacetate + NADH + H+ (R00342, EC 1.1.1.37). Catalysed by malate dehydrogenase: mdh (EAM_3121). Alternatively: (S)-Malate + Quinone <=> Oxaloacetate + Hydroquinone (R00361, EC 1.1.5.4). Catalysed by malate dehydrogenase (quinone): mqo (EAM_0109), mqo (EAM_1744).

[Reaction sequence 5]
(1) 5-Phospho-alpha-D-ribose 1-diphosphate + L-Glutamine <=> 5-Phosphoribosylamine. 5-Phosphoribosylamine + Diphosphate + L-Glutamate <=> L-Glutamine + 5-Phospho-alpha-D-ribose 1-diphosphate + H2O (R01072, EC 2.4.2.14). Catalysed by amidophosphoribosyltransferase: purF (EAM_2318).
(2) 5-Phosphoribosylamine <=> 5'-Phosphoribosylglycinamide. ATP + 5-Phosphoribosylamine + Glycine <=> ADP + Orthophosphate + 5'-Phosphoribosylglycinamide (R04144, EC 6.3.4.13). Catalysed by phosphoribosylamine---glycine ligase: purD (EAM_0248), EAM_0407.
(3) 5'-Phosphoribosylglycinamide <=> 5'-Phosphoribosyl-N-formylglycinamide. 10-Formyltetrahydrofolate + 5'-Phosphoribosylglycinamide <=> Tetrahydrofolate + 5'-Phosphoribosyl-N-formylglycinamide (R04325, EC 2.1.2.2). Catalysed by phosphoribosylglycinamide formyltransferase 1: purN (EAM_2442). Alternatively: Formate + ATP + 5'-Phosphoribosylglycinamide <=> ADP + Orthophosphate + 5'-Phosphoribosyl-N-formylglycinamide (R06974, EC 6.3.1.21). Catalysed by phosphoribosylglycinamide formyltransferase 2: purT (EAM_1994).
(4) 5'-Phosphoribosyl-N-formylglycinamide <=> 2-(Formamido)-N1-(5'-phosphoribosyl)acetamidine. ATP + 5'-Phosphoribosyl-N-formylglycinamide + L-Glutamine + H2O <=> ADP + Orthophosphate + 2-(Formamido)-N1-(5'-phosphoribosyl)acetamidine + L-Glutamate (R04463, EC 6.3.5.3). Catalysed by phosphoribosylformylglycinamidine synthase: purL (EAM_2502).
(5) 2-(Formamido)-N1-(5'-phosphoribosyl)acetamidine <=> Aminoimidazole ribotide. ATP + 2-(Formamido)-N1-(5'-phosphoribosyl)acetamidine <=> ADP + Orthophosphate + Aminoimidazole ribotide (R04208, EC 6.3.3.1). Catalysed by phosphoribosylformylglycinamidine cyclo-ligase: purM (EAM_2441).
(6) Aminoimidazole ribotide <=> 5-Carboxyamino-1-(5-phospho-D-ribosyl)imidazole. ATP + Aminoimidazole ribotide + HCO3- <=> ADP + Orthophosphate + 5-Carboxyamino-1-(5-phospho-D-ribosyl)imidazole (R07404, EC 6.3.4.18). Catalysed by 5-(carboxyamino)imidazole ribonucleotide synthase: purK (EAM_1059).
(7) 5-Carboxyamino-1-(5-phospho-D-ribosyl)imidazole <=> 1-(5-Phospho-D-ribosyl)-5-amino-4-imidazolecarboxylate (R07405, EC 5.4.99.18). Catalysed by 5-(carboxyamino)imidazole ribonucleotide mutase: purE (EAM_1060).
(8) 1-(5-Phospho-D-ribosyl)-5-amino-4-imidazolecarboxylate <=> 1-(5'-Phosphoribosyl)-5-amino-4-(N-succinocarboxamide)-imidazole. ATP + 1-(5-Phospho-D-ribosyl)-5-amino-4-imidazolecarboxylate + L-Aspartate <=> ADP + Orthophosphate + 1-(5'-Phosphoribosyl)-5-amino-4-(N-succinocarboxamide)-imidazole (R04591, EC 6.3.2.6). Catalysed by phosphoribosylaminoimidazole-succinocarboxamide synthase: purC (EAM_2430).
(9) 1-(5'-Phosphoribosyl)-5-amino-4-(N-succinocarboxamide)-imidazole <=> 1-(5'-Phosphoribosyl)-5-amino-4-imidazolecarboxamide. 1-(5'-Phosphoribosyl)-5-amino-4-(N-succinocarboxamide)-imidazole <=> Fumarate + 1-(5'-Phosphoribosyl)-5-amino-4-imidazolecarboxamide (R04559, EC 4.3.2.2). Catalysed by adenylosuccinate lyase: purB (EAM_1515).
(10) 1-(5'-Phosphoribosyl)-5-amino-4-imidazolecarboxamide <=> 1-(5'-Phosphoribosyl)-5-formamido-4-imidazolecarboxamide. 10-Formyltetrahydrofolate + 1-(5'-Phosphoribosyl)-5-amino-4-imidazolecarboxamide <=> Tetrahydrofolate + 1-(5'-Phosphoribosyl)-5-formamido-4-imidazolecarboxamide (R04560, EC 2.1.2.3). Catalysed by phosphoribosylaminoimidazolecarboxamide formyltransferase / IMP cyclohydrolase: purH (EAM_0249).
(11) 1-(5'-Phosphoribosyl)-5-formamido-4-imidazolecarboxamide <=> IMP. IMP + H2O <=> 1-(5'-Phosphoribosyl)-5-formamido-4-imidazolecarboxamide (R01127, EC 3.5.4.10). Catalysed by phosphoribosylaminoimidazolecarboxamide formyltransferase / IMP cyclohydrolase: purH.

[Reaction sequence 6]
(1) beta-D-Glucose 6-phosphate <=> D-Glucono-1,5-lactone 6-phosphate. beta-D-Glucose 6-phosphate + NADP+ <=> D-Glucono-1,5-lactone 6-phosphate + NADPH + H+ (R02736, EC 1.1.1.363, 1.1.1.49). Catalysed by glucose-6-phosphate 1-dehydrogenase: zwf (EAM_1995). Alternatively: beta-D-Glucose 6-phosphate + NAD+ <=> D-Glucono-1,5-lactone 6-phosphate + NADH + H+ (R10907, EC 1.1.1.363). Catalysed by glucose-6-phosphate 1-dehydrogenase: zwf.
(2) D-Glucono-1,5-lactone 6-phosphate <=> 6-Phospho-D-gluconate. D-Glucono-1,5-lactone 6-phosphate + H2O <=> 6-Phospho-D-gluconate (R02035, EC 3.1.1.31). Catalysed by 6-phosphogluconolactonase: pgl (EAM_1206).
(3) 6-Phospho-D-gluconate <=> D-Ribulose 5-phosphate. 6-Phospho-D-gluconate + NADP+ <=> D-Ribulose 5-phosphate + CO2 + NADPH + H+ (R01528, EC 1.1.1.44). Catalysed by 6-phosphogluconate dehydrogenase: gnd (EAM_2150). Alternatively: 6-Phospho-D-gluconate + NAD+ <=> D-Ribulose 5-phosphate + CO2 + NADH + H+ (R10221, EC 1.1.1.343). Catalysed by 6-phosphogluconate dehydrogenase: gnd.
(4) D-Ribulose 5-phosphate <=> D-Xylulose 5-phosphate (R01529, EC 5.1.3.1). Catalysed by ribulose-phosphate 3-epimerase: rpe (EAM_3236).

This pathway is Metabolic pathways - Erwinia amylovora ATCC 49946.
KEGG pathway eay01100
Class: Pathway map
